Path2Models BMID000000142186: Synthesis and degradation of ketone bodies
Organism: Geobacillus sp. GHH01
4 reactions and 9 genes.
The model assigns no subsystems; reactions are grouped by the KEGG pathway of their KEGG reaction, so a group may be only a fragment of its pathway. Arrows are two-way because the pipeline did not curate directions.

reaction | equation | compartment | EC | gene rule | PMID
MNXR943_i: (R)-3-Hydroxybutanoate:NAD+ oxidoreductase | (R)-3-hydroxybutanoate + NAD(+) ⇌ H(+) + NADH(2-) + acetoacetate | intracellular | 1.1.1.30 | GHH_c20430 | -
MNXR2984_i: (S)-3-hydroxy-3-methylglutaryl-CoA acetoacetate-lyase (acetyl-CoA-forming) | acetoacetate + acetyl-CoA(4-) ⇌ (3S)-3-hydroxy-3-methylglutaryl-CoA(5-) | intracellular | 4.1.3.4 | GHH_c06860 or GHH_c16180 | -
MNXR3946_i: succinyl-CoA:acetoacetate CoA-transferase | acetoacetate + succinyl-CoA(5-) ⇌ acetoacetyl-CoA(4-) + succinate(2-) | intracellular | 2.8.3.5 | GHH_c20450 or GHH_c20460 | -
MNXR341_i: Acetyl-CoA:acetyl-CoA C-acetyltransferase | CoA + acetoacetyl-CoA(4-) ⇌ 2 acetyl-CoA(4-) | intracellular | 2.3.1.16, 2.3.1.9 | GHH_c14700 or GHH_c16740 or GHH_c20420 or GHH_c34920 | -